Nitrogen cycle - Lathyrus oleraceus (garden pea)
KEGG pathway psat01310
Organism: Lathyrus oleraceus (garden pea) (Eukaryotes > Plants > Eudicots > Pea family)
The steps and any description are KEGG's general ones. This genome's genes are matched to them by orthology.
Class: Pathway map

This map is essentially the same as map00910 Nitrogen metabolism, but an emphasis here is how chemical compounds are transformed as a biogeochemical cycle and how different microorganisms are involved in specific transformation processes represented by KEGG module M numbers. They include: nitrogen fixation of converting atmospheric nitrogen to ammonia by diazotrophs, such as Rhizobium and Klebsiella, nitrification or oxidation of ammonia to nitrite and nitrate by denitrifying bacteria, such as Nitrosospira, denitrification or reduction of nitrate ultimately to molecular nitrogen by denitrifying bacteria, such as Pseudomonas, dissimilatory nitrate reduction from nitrate to ammonia by many bacteria including Enterobacteria, and annamox or anaerobic ammonium oxidation for conversion of nitrite and ammonium ion directly to molecular nitrogen by certain Planctomycetota. In the nitrogen cycle, eukaryotes are involved only in the energy-consuming assimilatory nitrate reduction. More details of organism groups responsible for each transformation step can be viewed from Taxonomy mapping.

Assimilatory nitrate reduction, nitrate => ammonia (module M00531, complete in this genome)
1. Nitrate => Nitrite. Nitrite + NAD+ + H2O <=> Nitrate + NADH + H+ (R00794, EC 1.7.1.1, 1.7.1.2). Catalysed by nitrate reductase (NAD(P)H): 127088207, 127118871. Alternatively: Nitrite + NADP+ + H2O <=> Nitrate + NADPH + H+ (R00796, EC 1.7.1.2, 1.7.1.3). Catalysed by nitrate reductase (NAD(P)H): 127088207, 127118871.
2. Nitrite => Ammonia. Ammonia + 2 H2O + 6 Oxidized ferredoxin <=> Nitrite + 6 Reduced ferredoxin + 6 H+ (R00790, EC 1.7.7.1). Catalysed by ferredoxin-nitrite reductase: 127106698.

Modules complete in this genome
- Assimilatory nitrate reduction, nitrate => ammonia (M00531)
